Glyoxylate and dicarboxylate metabolism in Neisseria gonorrhoeae
Subsystem of 485.9947 (emmamglass/Bacterial_Pathogens_GENRE_Database), a genome-scale metabolic model of Neisseria gonorrhoeae. It holds 8 reactions and 19 genes.
The model file names no subsystems; reactions are grouped by the subsystem or pathway that their identifiers have in BiGG, VMH, KEGG or MetaCyc, so a group may be only a fragment of its pathway.
Identifiers like ngo:NGO0713 are KEGG genes, often of other species, which seem to stand in for this genome's matching genes.

reaction | equation | compartment | EC | gene rule | PMID
2-Keto-4-Hydroxyglutaric Aldolase | 4-Hydroxy-2-oxoglutarate <=> Pyruvate + Glyoxalate | cytosol | 4.1.3.16, 4.1.3.42 | ngo:NGO0713 | -
Glycolate dehydrogenase (NAD) | Glycolate + NAD <=> Glyoxalate + NADH + H+ | cytosol | 1.1.1.26, 1.1.1.29, 1.1.99.14 | ngk:NGK_2190 | -
Phosphoglycolate Phosphatase, Glyoxysomal | 2-Phosphoglycolate + H2O => Phosphate + Glycolate | cytosol | 3.1.3.18 | mico:GDR74_02335 or lus:E5843_13070 or ngo:NGO0073 or ngo:NGO1052 | -
(S)-2-Hydroxy-Acid Oxidase | O2 + Glycolate => H2O2 + Glyoxalate | cytosol | 1.1.3.15 | hyo:NNO_0313 or tcm:HL41_07295 | -
Aminomethyltransferase | NAD + Glycine + Tetrahydrofolate <=> NADH + CO2 + NH3 + 5-10-Methylenetetrahydrofolate | cytosol | 1.4.4.2, 1.8.1.4, 2.1.2.10 | ngk:NGK_0885 or age:AA314_08926 or ngo:NGO1325 or ngo:NGO1406 or ngk:NGK_1656 or ngk:NGK_0874 or ngo:NGO0562 | -
Nad+ Oxidoreductase | Formate + NAD => NADH + CO2 | cytosol | 1.17.1.9, 1.2.1.2 | colw:A3Q33_18170 | -
CAT | 2 H2O2 => 2 H2O + O2 | cytosol | 1.11.1.21, 1.11.1.6 | ngk:NGK_2512 | -
Glycolaldehyde Dehydrogenase | Glycolaldehyde + H2O + NAD => NADH + 2 H+ + Glycolate | cytosol | 1.2.1.21 | nmp:NMBB_2252 or ngk:NGK_2585 | -